A KEGG organism pathway
Organism: Drosophila ananassae (Eukaryotes > Animals > Insects > Diptera) (part 7 of 8)
The steps and any description are KEGG's general ones. This genome's genes are matched to them by orthology.

[Further reactions]
  6-Pyruvoyltetrahydropterin <=> 6-Lactoyl-5,6,7,8-tetrahydropterin. 6-Lactoyl-5,6,7,8-tetrahydropterin + NADP+ <=> 6-Pyruvoyltetrahydropterin + NADPH + H+ (R04285, EC 1.1.1.21). Catalysed by aldehyde reductase: 6493122, 6496626, 6506650, 6507162, Akr1B.
  Tetrahydrobiopterin <=> Dihydrobiopterin. Dihydrobiopterin + NADH + H+ <=> Tetrahydrobiopterin + NAD+ (R01793, EC 1.5.1.34). Catalysed by dihydropteridine reductase: Dhpr (6493724).
  Tetrahydrobiopterin <=> Dihydrobiopterin. Dihydrobiopterin + NADPH + H+ <=> Tetrahydrobiopterin + NADP+ (R01794, EC 1.5.1.34). Catalysed by dihydropteridine reductase: Dhpr.
  Tetrahydrobiopterin <=> 4a-Hydroxytetrahydrobiopterin. L-Phenylalanine + Tetrahydrobiopterin + Oxygen <=> L-Tyrosine + 4a-Hydroxytetrahydrobiopterin (R07211, EC 1.14.16.1). Catalysed by phenylalanine-4-hydroxylase: 6493197.
  Tetrahydrobiopterin <=> 4a-Hydroxytetrahydrobiopterin. L-Tyrosine + Tetrahydrobiopterin + Oxygen <=> 3,4-Dihydroxy-L-phenylalanine + 4a-Hydroxytetrahydrobiopterin (R07212, EC 1.14.16.2). Catalysed by tyrosine 3-monooxygenase: ple.
  Tetrahydrobiopterin <=> 4a-Hydroxytetrahydrobiopterin. L-Tryptophan + Tetrahydrobiopterin + Oxygen <=> 5-Hydroxy-L-tryptophan + 4a-Hydroxytetrahydrobiopterin (R07213, EC 1.14.16.4). Catalysed by tryptophan 5-monooxygenase: Trhn.
  Tetrahydrobiopterin <=> 6-(1'-Hydroxy-2'-oxopropyl)-tetrahydropterin. Tetrahydrobiopterin + NADP+ <=> 6-(1'-Hydroxy-2'-oxopropyl)-tetrahydropterin + NADPH + H+ (R11764, EC 1.1.1.21). Catalysed by aldehyde reductase: 6493122, 6496626, 6506650, 6507162, Akr1B.
  Tetrahydrobiopterin <=> 7,8-Dihydrobiopterin. Tetrahydrobiopterin + NADP+ <=> 7,8-Dihydrobiopterin + NADPH + H+ (R11765, EC 1.5.1.3). Catalysed by dihydrofolate reductase: Dhfr.
  Very-long-chain acyl-CoA <=> Very-long-chain trans-2,3-dehydroacyl-CoA. Very-long-chain acyl-CoA + NADP+ <=> Very-long-chain trans-2,3-dehydroacyl-CoA + NADPH + H+ (R10828, EC 1.3.1.93). Catalysed by very-long-chain enoyl-CoA reductase: Sc2 (6506865).
  Sphinganine <=> Sphinganine 1-phosphate. ATP + Sphinganine <=> ADP + Sphinganine 1-phosphate (R02976, EC 2.7.1.91). Catalysed by sphingosine kinase: Sk1, Sk2.
  Sphinganine 1-phosphate <=> Ethanolamine phosphate. Sphinganine 1-phosphate <=> Ethanolamine phosphate + Hexadecanal (R02464, EC 4.1.2.27). Catalysed by sphinganine-1-phosphate aldolase: Sply.
  Ethanolamine phosphate <=> Acetaldehyde. Ethanolamine phosphate + H2O <=> Acetaldehyde + Ammonia + Orthophosphate (R00748, EC 4.2.3.2). Catalysed by ethanolamine-phosphate phospho-lyase: 6501826.
  Sphinganine <=> Dihydroceramide. Dihydroceramide + H2O <=> Fatty acid + Sphinganine (R06518, EC 3.5.1.23). Catalysed by neutral ceramidase: CDase.
  Sphinganine <=> Sphinganine 1-phosphate. Sphinganine 1-phosphate + H2O <=> Sphinganine + Orthophosphate (R06520, EC 3.1.3.4). Catalysed by phospholipid phosphatase: 6493844, 6493845, 6493846, 6495923.
  Phytosphingosine <=> Phytoceramide. Phytoceramide + H2O <=> Fatty acid + Phytosphingosine (R06528, EC 3.5.1.23). Catalysed by neutral ceramidase: CDase.
  N-Acylsphingosine <=> Ceramide 1-phosphate. ATP + N-Acylsphingosine <=> ADP + Ceramide 1-phosphate (R01495, EC 2.7.1.138). Catalysed by ceramide kinase: 6500501.
  N-Acylsphingosine <=> Sphingosine. Acyl-CoA + Sphingosine <=> CoA + N-Acylsphingosine (R01496, EC 2.3.1.291). Catalysed by sphingoid base N-palmitoyltransferase: 26514187.
  Sphingosine <=> Sphingosine 1-phosphate. Sphingosine 1-phosphate + H2O <=> Sphingosine + Orthophosphate (R06521, EC 3.1.3.4). Catalysed by phospholipid phosphatase: 6493844, 6493845, 6493846, 6495923.
  N-Acylsphingosine <=> Glucosylceramide. Glucosylceramide + H2O <=> D-Glucose + N-Acylsphingosine (R01498, EC 3.2.1.45). Catalysed by glucosylceramidase: 6499050, 6499051; non-lysosomal glucosylceramidase: 6498224.
  N-Acylsphingosine <=> Sphingomyelin. Sphingomyelin + H2O <=> N-Acylsphingosine + Choline phosphate (R02541, EC 3.1.4.12). Catalysed by sphingomyelin phosphodiesterase: 6494251; sphingomyelin phosphodiesterase 2: nSMase (26514061); sphingomyelin phosphodiesterase 4: 6505705.
  N-Acylsphingosine <=> Ceramide 1-phosphate. Ceramide 1-phosphate + H2O <=> N-Acylsphingosine + Orthophosphate (R06522, EC 3.1.3.4). Catalysed by phospholipid phosphatase: 6493844, 6493845, 6493846, 6495923.
  S-(Hydroxymethyl)glutathione <=> S-Formylglutathione. S-(Hydroxymethyl)glutathione + NAD+ <=> S-Formylglutathione + NADH + H+ (R06983, EC 1.1.1.284). Catalysed by S-(hydroxymethyl)glutathione dehydrogenase / alcohol dehydrogenase: Fdh.
  S-Formylglutathione <=> Formate. S-Formylglutathione + H2O <=> Formate + Glutathione (R00527, EC 3.1.2.12). Catalysed by S-formylglutathione hydrolase: 6500121.
  (GlcNAc)2 (Man)5 (Asn)1 <=> (GlcNAc)3 (Man)5 (Asn)1. UDP-N-acetyl-D-glucosamine + G00012 <=> UDP + G00013 (R05983, EC 2.4.1.101). Catalysed by alpha-1,3-mannosyl-glycoprotein beta-1,2-N-acetylglucosaminyltransferase: 6495607.
  Molybdoenzyme molybdenum cofactor <=> Thio-molybdenum cofactor. Molybdoenzyme molybdenum cofactor + L-Cysteine + Reduced acceptor + H+ <=> Thio-molybdenum cofactor + L-Alanine + H2O + Acceptor (R11583, EC 2.8.1.9). Catalysed by molybdenum cofactor sulfurtransferase: mal (6501972).
  gamma-L-Glutamyl-L-cysteine <=> 5-Oxoproline + L-Cysteine (R02743, EC 4.3.2.9). Catalysed by gamma-glutamylcyclotransferase: 6493685, 6493686.
  5-Oxoproline <=> L-Glutamate. ATP + 5-Oxoproline + 2 H2O <=> ADP + Orthophosphate + L-Glutamate (R00251, EC 3.5.2.9). Catalysed by 5-oxoprolinase (ATP-hydrolysing): 6494756, 6494757.
  Propanoate <=> Propanoyl-CoA. ATP + Propanoate + CoA <=> AMP + Diphosphate + Propanoyl-CoA (R00925, EC 6.2.1.1, 6.2.1.17). Catalysed by acetyl-CoA synthetase: AcCoAS; propionyl-CoA synthetase: 6503434.
  D-Tagatose 6-phosphate <=> D-Tagatose 1,6-bisphosphate. D-Tagatose 6-phosphate + ATP <=> D-Tagatose 1,6-bisphosphate + ADP (R03236, EC 2.7.1.11). Catalysed by 6-phosphofructokinase 1: Pfk.
  D-Tagatose 6-phosphate <=> D-Tagatose 1,6-bisphosphate. CTP + D-Tagatose 6-phosphate <=> CDP + D-Tagatose 1,6-bisphosphate (R03237, EC 2.7.1.11). Catalysed by 6-phosphofructokinase 1: Pfk.
  D-Tagatose 6-phosphate <=> D-Tagatose 1,6-bisphosphate. UTP + D-Tagatose 6-phosphate <=> UDP + D-Tagatose 1,6-bisphosphate (R03238, EC 2.7.1.11). Catalysed by 6-phosphofructokinase 1: Pfk.
  D-Tagatose 6-phosphate <=> D-Tagatose 1,6-bisphosphate. ITP + D-Tagatose 6-phosphate <=> IDP + D-Tagatose 1,6-bisphosphate (R03239, EC 2.7.1.11). Catalysed by 6-phosphofructokinase 1: Pfk.
  D-myo-Inositol 1,4,5-trisphosphate <=> 1D-myo-Inositol 1,4-bisphosphate. D-myo-Inositol 1,4,5-trisphosphate + H2O <=> 1D-myo-Inositol 1,4-bisphosphate + Orthophosphate (R03394, EC 3.1.3.56). Catalysed by inositol polyphosphate 5-phosphatase INPP5A: 5PtaseI; inositol polyphosphate 5-phosphatase INPP5J/K: 26515299.
  1D-myo-Inositol 1,4-bisphosphate <=> myo-Inositol 4-phosphate. 1D-myo-Inositol 1,4-bisphosphate + H2O <=> myo-Inositol 4-phosphate + Orthophosphate (R03393, EC 3.1.3.57). Catalysed by inositol polyphosphate 1-phosphatase: Ipp.
  myo-Inositol 4-phosphate <=> myo-Inositol. myo-Inositol 4-phosphate + H2O <=> myo-Inositol + Orthophosphate (R01186, EC 3.1.3.25). Catalysed by myo-inositol-1(or 4)-monophosphatase: 6493051, 6506736, 6506737, 6506739.
  D-myo-Inositol 1,4,5-trisphosphate <=> 1D-myo-Inositol 1,3,4,5-tetrakisphosphate. 1D-myo-Inositol 1,3,4,5-tetrakisphosphate + H2O <=> D-myo-Inositol 1,4,5-trisphosphate + Orthophosphate (R03434, EC 3.1.3.62). Catalysed by multiple inositol-polyphosphate phosphatase / 2,3-bisphosphoglycerate 3-phosphatase: Mipp1.
  4-Aminobutyraldehyde <=> 4-Aminobutanoate. 4-Aminobutyraldehyde + NADP+ + H2O <=> 4-Aminobutanoate + NADPH + H+ (R01986, EC 1.2.1.3). Catalysed by aldehyde dehydrogenase (NAD+): Aldh, 6505615; aldehyde dehydrogenase family 7 member A1: Aldh7A1.
  4-Aminobutyraldehyde <=> 4-Aminobutanoate. 4-Aminobutyraldehyde + NAD+ + H2O <=> 4-Aminobutanoate + NADH + H+ (R02549, EC 1.2.1.3). Catalysed by aldehyde dehydrogenase (NAD+): Aldh, 6505615; aldehyde dehydrogenase family 7 member A1: Aldh7A1.
  Spermidine <=> Spermine. S-Adenosylmethioninamine + Spermidine <=> 5'-Methylthioadenosine + Spermine (R02869, EC 2.5.1.22). Catalysed by spermine synthase: Sms (6507617).
  5-Hydroxy-N-formylkynurenine <=> 5-Hydroxykynurenine. 5-Hydroxy-N-formylkynurenine + H2O <=> 5-Hydroxykynurenine + Formate (R04911, EC 3.5.1.9). Catalysed by arylformamidase: 6498510.
  3,4-Dihydroxymandelaldehyde <=> 3,4-Dihydroxyphenylethyleneglycol. 3,4-Dihydroxyphenylethyleneglycol + NAD+ <=> 3,4-Dihydroxymandelaldehyde + NADH + H+ (R04880, EC 1.1.1.1). Catalysed by alcohol dehydrogenase: 6492907; S-(hydroxymethyl)glutathione dehydrogenase / alcohol dehydrogenase: Fdh.
  L-Glutamate 5-semialdehyde <=> L-Glutamate. L-Glutamate 5-semialdehyde + NAD+ + H2O <=> L-Glutamate + NADH + H+ (R00245, EC 1.2.1.88). Catalysed by 1-pyrroline-5-carboxylate dehydrogenase: P5CDh1.
  3'-Phosphoadenylyl sulfate <=> Adenylyl sulfate. 3'-Phosphoadenylyl sulfate + H2O <=> Adenylyl sulfate + Orthophosphate (R00508, EC 3.1.3.7). Catalysed by 3'(2'), 5'-bisphosphate nucleotidase: 6501438; Golgi-resident PAP phosphatase: 6503561.
  D-Galactose <=> Galactitol. D-Galactose + NADH + H+ <=> Galactitol + NAD+ (R01093, EC 1.1.1.21). Catalysed by aldehyde reductase: 6493122, 6496626, 6506650, 6507162, Akr1B.
  D-Galactose <=> Galactitol. D-Galactose + NADPH + H+ <=> Galactitol + NADP+ (R01095, EC 1.1.1.21). Catalysed by aldehyde reductase: 6493122, 6496626, 6506650, 6507162, Akr1B.
  Lactose <=> alpha-D-Glucose + D-Galactose. Lactose + H2O <=> alpha-D-Glucose + D-Galactose (R01678, EC 3.2.1.23). Catalysed by beta-galactosidase: 116656051, 6497116, 6500011.
  1-Alkyl-2-acylglycerol <=> 1-Alkyl-2-acylglycerophosphoethanolamine. CDP-ethanolamine + 1-Alkyl-2-acylglycerol <=> CMP + 1-Alkyl-2-acylglycerophosphoethanolamine (R06364, EC 2.7.8.1). Catalysed by ethanolaminephosphotransferase: 6497073, 6505498.
  sn-Glycerol 3-phosphate <=> Glycerone phosphate. sn-Glycerol 3-phosphate + NAD+ <=> Glycerone phosphate + NADH + H+ (R00842, EC 1.1.1.8). Catalysed by glycerol-3-phosphate dehydrogenase (NAD+): Gpdh2 (6496157), Gpdh1 (6507945).
  sn-Glycerol 3-phosphate <=> Glycerol. ATP + Glycerol <=> ADP + sn-Glycerol 3-phosphate (R00847, EC 2.7.1.30). Catalysed by glycerol kinase: Gk1 (6493439), 6495134, Gk2 (6507458), 6507459.
  sn-Glycerol 3-phosphate <=> Glycerone phosphate. sn-Glycerol 3-phosphate + FAD <=> Glycerone phosphate + FADH2 (R00848, EC 1.1.5.3). Catalysed by glycerol-3-phosphate dehydrogenase: Gpo2 (6496026), Gpo1 (6496208).
  Acylglycerone phosphate <=> O-Alkylglycerone phosphate. Acylglycerone phosphate + Long-chain alcohol <=> O-Alkylglycerone phosphate + Long-chain acid anion (R04311, EC 2.5.1.26). Catalysed by alkyldihydroxyacetonephosphate synthase: Agps (6495482).
  2-Acetyl-1-alkyl-sn-glycero-3-phosphocholine <=> 1-Organyl-2-lyso-sn-glycero-3-phosphocholine. Acetyl-CoA + 1-Organyl-2-lyso-sn-glycero-3-phosphocholine <=> CoA + 2-Acetyl-1-alkyl-sn-glycero-3-phosphocholine (R03437, EC 2.3.1.67). Catalysed by lysophosphatidylcholine acyltransferase / lyso-PAF acetyltransferase: LPCAT (6505285).
  1-Organyl-2-lyso-sn-glycero-3-phosphocholine <=> 1-Radyl-2-acyl-sn-glycero-3-phosphocholine. Acyl-CoA + 1-Organyl-2-lyso-sn-glycero-3-phosphocholine <=> CoA + 1-Radyl-2-acyl-sn-glycero-3-phosphocholine (R03438, EC 2.3.1.23). Catalysed by lysophosphatidylcholine acyltransferase / lyso-PAF acetyltransferase: LPCAT.
  1-Organyl-2-lyso-sn-glycero-3-phosphocholine <=> 1-Radyl-2-acyl-sn-glycero-3-phosphocholine. 1-Radyl-2-acyl-sn-glycero-3-phosphocholine + H2O <=> 1-Organyl-2-lyso-sn-glycero-3-phosphocholine + Carboxylate (R07387, EC 3.1.1.4). Catalysed by secretory phospholipase A2: sPLA2, 6499402, 6503543, GXIVsPLA2; calcium-independent phospholipase A2: iPLA2-VIA.
  2-Acetyl-1-alkyl-sn-glycero-3-phosphocholine <=> 1-Organyl-2-lyso-sn-glycero-3-phosphocholine. 2-Acetyl-1-alkyl-sn-glycero-3-phosphocholine + H2O <=> 1-Organyl-2-lyso-sn-glycero-3-phosphocholine + Acetate (R04452, EC 3.1.1.47). Catalysed by platelet-activating factor acetylhydrolase IB subunit alpha: Lis-1 (6494726); platelet-activating factor acetylhydrolase IB subunit beta/gamma: Paf-AHalpha (26515188).
  1,2-Diacyl-sn-glycerol <=> Phosphatidate. ATP + 1,2-Diacyl-sn-glycerol <=> ADP + Phosphatidate (R02240, EC 2.7.1.107). Catalysed by diacylglycerol kinase (ATP): Dgk (6494097), Dgkepsilon (6494673), 6500954, rdgA (6501948).
  N-Acetyl-D-glucosamine 6-phosphate <=> D-Glucosamine 6-phosphate. N-Acetyl-D-glucosamine 6-phosphate + H2O <=> D-Glucosamine 6-phosphate + Acetate (R02059, EC 3.5.1.25). Catalysed by N-acetylglucosamine-6-phosphate deacetylase: 6503152.
  cis-4-Hydroxy-D-proline <=> 1-Pyrroline-4-hydroxy-2-carboxylate. cis-4-Hydroxy-D-proline + Oxygen <=> 1-Pyrroline-4-hydroxy-2-carboxylate + Hydrogen peroxide (R04221, EC 1.4.3.3). Catalysed by D-amino-acid oxidase: Daao2.
  3-(Methylthio)propanoate <=> 1,2-Dihydroxy-5-(methylthio)pent-1-en-3-one. 1,2-Dihydroxy-5-(methylthio)pent-1-en-3-one + Oxygen <=> 3-(Methylthio)propanoate + Formate + CO (R07363, EC 1.13.11.53). Catalysed by 1,2-dihydroxy-3-keto-5-methylthiopentene dioxygenase: Adi1.
  Phytic acid <=> 1-Diphosinositol pentakisphosphate. ATP + Phytic acid <=> ADP + 1-Diphosinositol pentakisphosphate (R05799, EC 2.7.4.24). Catalysed by inositol-hexakisphosphate/diphosphoinositol-pentakisphosphate 1-kinase: l(1)G0196 (6503693).
  1-Diphosinositol pentakisphosphate <=> 1D-myo-Inositol 1,5-bis(diphosphate) 2,3,4,6-tetrakisphosphate. ATP + 1-Diphosinositol pentakisphosphate <=> ADP + 1D-myo-Inositol 1,5-bis(diphosphate) 2,3,4,6-tetrakisphosphate (R10548, EC 2.7.4.21). Catalysed by inositol-hexakisphosphate 5-kinase: Ip6k (6496097).
  Phytic acid <=> 5-PP-InsP5. ATP + Phytic acid <=> ADP + 5-PP-InsP5 (R09087, EC 2.7.4.21). Catalysed by inositol-hexakisphosphate 5-kinase: Ip6k.
  5-PP-InsP5 <=> 1D-myo-Inositol 1,5-bis(diphosphate) 2,3,4,6-tetrakisphosphate. ATP + 5-PP-InsP5 <=> ADP + 1D-myo-Inositol 1,5-bis(diphosphate) 2,3,4,6-tetrakisphosphate (R08964, EC 2.7.4.24). Catalysed by inositol-hexakisphosphate/diphosphoinositol-pentakisphosphate 1-kinase: l(1)G0196.
  1-Acylglycerol <=> 1,2-Diacyl-sn-glycerol. Acyl-CoA + 1-Acylglycerol <=> CoA + 1,2-Diacyl-sn-glycerol (R03755, EC 2.3.1.22). Catalysed by 2-acylglycerol O-acyltransferase 2: 6496040, Dgat2 (6496041).
  1-Acylglycerol <=> 1,2-Diacyl-sn-glycerol. 2,3-Dehydroacyl-CoA + 1-Acylglycerol <=> CoA + 1,2-Diacyl-sn-glycerol (R03756, EC 2.3.1.22). Catalysed by 2-acylglycerol O-acyltransferase 2: 6496040, Dgat2.
  Globotriaosylceramide <=> Globoside. H2O + Globoside <=> N-Acetyl-D-galactosamine + Globotriaosylceramide (R05963, EC 3.2.1.52). Catalysed by hexosaminidase: Hexo2, Hexo1.
  Globoside <=> IV4-alpha-Gal-Gb4Cer. UDP-D-galactose + Globoside <=> UDP + IV4-alpha-Gal-Gb4Cer (R11376, EC 2.4.1.228). Catalysed by lactosylceramide 4-alpha-galactosyltransferase: 6497573, 6499569.
  NORint <=> NOR2 antigen. UDP-D-galactose + NORint <=> UDP + NOR2 antigen (R11377, EC 2.4.1.228). Catalysed by lactosylceramide 4-alpha-galactosyltransferase: 6497573, 6499569.
  GM2 <=> GM1. GM1 + H2O <=> GM2 + D-Galactose (R06010, EC 3.2.1.23). Catalysed by beta-galactosidase: 116656051, 6497116, 6500011.
  GM3 <=> GM2. GM2 + H2O <=> GM3 + N-Acetyl-D-galactosamine (R06004, EC 3.2.1.52). Catalysed by hexosaminidase: Hexo2, Hexo1.
  Phosphatidylethanolamine <=> Phosphatidate. Phosphatidylethanolamine + H2O <=> Ethanolamine + Phosphatidate (R02051, EC 3.1.4.4). Catalysed by phospholipase D1/2: Pld.
  CDP-diacylglycerol <=> Phosphatidylglycerophosphate. CDP-diacylglycerol + sn-Glycerol 3-phosphate <=> CMP + Phosphatidylglycerophosphate (R01801, EC 2.7.8.5). Catalysed by CDP-diacylglycerol---glycerol-3-phosphate 3-phosphatidyltransferase: PGS1 (6500648).
  CDP-diacylglycerol + Phosphatidylglycerol <=> Cardiolipin. Phosphatidylglycerol + CDP-diacylglycerol <=> Cardiolipin + CMP (R02030, EC 2.7.8.41). Catalysed by cardiolipin synthase (CMP-forming): CLS (6501014).
  D-Glucose 6-phosphate <=> D-Glucose. ATP + D-Glucose <=> ADP + D-Glucose 6-phosphate (R00299, EC 2.7.1.1). Catalysed by hexokinase: 6495471, Hex-t2, Hex-t1, Hex-A.
  D-Glucose 6-phosphate <=> D-Fructose 6-phosphate (R00771, EC 5.3.1.9). Catalysed by glucose-6-phosphate isomerase: Pgi.
  D-Glucose 6-phosphate <=> 1D-myo-Inositol 3-phosphate (R07324, EC 5.5.1.4). Catalysed by myo-inositol-1-phosphate synthase: Inos (6494809).
  D-Ornithine <=> 5-Amino-2-oxopentanoic acid. D-Ornithine + H2O + Oxygen <=> 5-Amino-2-oxopentanoic acid + Ammonia + Hydrogen peroxide (R02457, EC 1.4.3.3). Catalysed by D-amino-acid oxidase: Daao2.
  Lactosylceramide <=> Glucosylceramide. Lactosylceramide + H2O <=> Glucosylceramide + D-Galactose (R03355, EC 3.2.1.23). Catalysed by beta-galactosidase: 116656051, 6497116, 6500011.
  Lactosylceramide sulfate <=> Gangliotriaosylceramide-II3 sulfate. Gangliotriaosylceramide-II3 sulfate + H2O <=> Lactosylceramide sulfate + N-Acetyl-D-galactosamine (R12963, EC 3.2.1.52). Catalysed by hexosaminidase: Hexo2, Hexo1.
  Glutathione <=> Cys-Gly. Glutathione + H2O <=> Cys-Gly + L-Glutamate (R00494, EC 3.4.19.13). Catalysed by gamma-glutamyltranspeptidase / glutathione hydrolase / leukotriene-C4 hydrolase: 26515582, 6505070.
  Cys-Gly <=> Glycine + L-Cysteine. Cys-Gly + H2O <=> L-Cysteine + Glycine (R00899, EC 3.4.11.1, 3.4.11.2). Catalysed by leucyl aminopeptidase: Dip-B (6501392); aminopeptidase N: SP1029 (6505546), superdeath (6505933); cytosol aminopeptidase: 6493465, 6496440, loopin-1 (6496443), 6496543, 6506971, 6506972.
  Glutathione <=> (5-L-Glutamyl)-L-amino acid. Glutathione + L-Amino acid <=> Cys-Gly + (5-L-Glutamyl)-L-amino acid (R01262, EC 2.3.2.2). Catalysed by gamma-glutamyltranspeptidase / glutathione hydrolase / leukotriene-C4 hydrolase: 26515582, 6505070.
  (5-L-Glutamyl)-L-amino acid <=> 5-Oxoproline. (5-L-Glutamyl)-L-amino acid <=> 5-Oxoproline + L-Amino acid (R03749, EC 4.3.2.9). Catalysed by gamma-glutamylcyclotransferase: 6493685, 6493686.
  Glutathione <=> R-S-Glutathione. RX + Glutathione <=> Halide + R-S-Glutathione (R03522, EC 2.5.1.18). Catalysed by glutathione S-transferase: GstE13 (6494817), GstE11 (6494827), 6495016, 6495017, 6495019, GstE4 (6495025), GstE9 (6495031), 6495334, GstE10 (6495613), GstE12 (6496135), GstE14 (6496520), GstT3 (6498764), 6499841, gfzf (6500105), GstD11 (6500729), 6503903, 6503904, Mgstl (6504381), GstT4 (6505184); prostaglandin-H2 D-isomerase / glutathione transferase: GstS1 (6496264).
  R-S-Glutathione <=> R-S-Cysteinylglycine. R-S-Glutathione + H2O <=> R-S-Cysteinylglycine + L-Glutamate (R03916, EC 2.3.2.2). Catalysed by gamma-glutamyltranspeptidase / glutathione hydrolase / leukotriene-C4 hydrolase: 26515582, 6505070.
  R-S-Cysteinylglycine <=> S-Substituted L-cysteine. R-S-Cysteinylglycine + H2O <=> S-Substituted L-cysteine + Glycine (R04951, EC 3.4.11.1, 3.4.11.2). Catalysed by leucyl aminopeptidase: Dip-B; aminopeptidase N: SP1029, superdeath; cytosol aminopeptidase: 6493465, 6496440, loopin-1, 6496543, 6506971, 6506972.
  Glutathione <=> 5-Oxoproline + Cys-Gly. Glutathione <=> Cys-Gly + 5-Oxoproline (R11861, EC 4.3.2.7). Catalysed by glutathione-specific gamma-glutamylcyclotransferase: 6499054.
  Glutathione disulfide <=> Glutathione. Hydrogen peroxide + 2 Glutathione <=> Glutathione disulfide + 2 H2O (R00274, EC 1.11.1.9). Catalysed by glutathione peroxidase: Gtpx (6493401).
  Glutathione disulfide <=> Glutathione. Pyrimidodiazepine + Glutathione disulfide + H2O <=> 6-Pyruvoyltetrahydropterin + 2 Glutathione (R03984, EC 1.5.4.1). Catalysed by pyrimidodiazepine synthase: 6506964.
  Glutathione disulfide <=> Glutathione. 2 Glutathione + ROOH <=> Glutathione disulfide + H2O + ROH (R12578, EC 1.11.1.27). Catalysed by peroxiredoxin 6: Prx6a.
  Paragloboside <=> IV4Gala-nLc4-Cer. UDP-D-galactose + Paragloboside <=> UDP + IV4Gala-nLc4-Cer (R11375, EC 2.4.1.228). Catalysed by lactosylceramide 4-alpha-galactosyltransferase: 6497573, 6499569.
  Peptide <=> L-Proline. Peptide + H2O <=> L-Proline + Peptide (R00135, EC 3.4.11.5). Catalysed by cytosol aminopeptidase: 6493465, 6496440, loopin-1, 6496543, 6506971, 6506972.
  Pyridoxal <=> Pyridoxal phosphate. Pyridoxal phosphate + H2O <=> Pyridoxal + Orthophosphate (R00173, EC 3.1.3.74). Catalysed by pyridoxal phosphate phosphatase PHOSPHO2: 6503123.
  L-Asparagine <=> L-Aspartate. L-Asparagine + H2O <=> L-Aspartate + Ammonia (R00485, EC 3.5.1.1). Catalysed by L-asparaginase / beta-aspartyl-peptidase: 6504581.
  L-Asparagine <=> L-Aspartate. ATP + L-Aspartate + L-Glutamine + H2O <=> AMP + Diphosphate + L-Asparagine + L-Glutamate (R00578, EC 6.3.5.4). Catalysed by asparagine synthase (glutamine-hydrolysing): AsnS (6506930).
  IDP <=> IMP. IDP + H2O <=> IMP + Orthophosphate (R00961, EC 3.6.1.6). Catalysed by ectonucleoside triphosphate diphosphohydrolase 5/6: NTPase; soluble calcium-activated nucleotidase 1: 6499659.
  ITP <=> IMP. ITP + H2O <=> IMP + Diphosphate (R00720, EC 3.6.1.66). Catalysed by XTP/dITP diphosphohydrolase: 6496992.
  ITP <=> IDP. ATP + IDP <=> ADP + ITP (R00722, EC 2.7.4.6). Catalysed by nucleoside-diphosphate kinase: nmdyn-D6, awd, nmdyn-D7.
  Ethanol <=> Acetaldehyde. Ethanol + NADP+ <=> Acetaldehyde + NADPH + H+ (R00746, EC 1.1.1.2). Catalysed by alcohol dehydrogenase (NADP+): 6499665.
  Ethanol <=> Acetaldehyde. Ethanol + NAD+ <=> Acetaldehyde + NADH + H+ (R00754, EC 1.1.1.1). Catalysed by alcohol dehydrogenase: 6492907; S-(hydroxymethyl)glutathione dehydrogenase / alcohol dehydrogenase: Fdh.
  D-Sorbitol <=> D-Fructose. D-Sorbitol + NAD+ <=> D-Fructose + NADH + H+ (R00875, EC 1.1.1.14). Catalysed by L-iditol 2-dehydrogenase: Sodh1, Sodh2.
  P1,P4-Bis(5'-uridyl) tetraphosphate <=> UTP. P1,P4-Bis(5'-uridyl) tetraphosphate + H2O <=> UTP + UMP (R00969, EC 3.6.1.17). Catalysed by bis(5'-nucleosidyl)-tetraphosphatase: Apf.
  Dolichyl phosphate D-mannose <=> GDP-mannose + Dolichyl phosphate. GDP-mannose + Dolichyl phosphate <=> GDP + Dolichyl phosphate D-mannose (R01009, EC 2.4.1.83). Catalysed by dolichol-phosphate mannosyltransferase: Dpm1 (6498432); dolichol phosphate-mannose biosynthesis regulatory protein: Dpm2; dolichol-phosphate mannosyltransferase subunit 3: Dpm3 (6500166).
  ADP-ribose <=> D-Ribose 5-phosphate. ADP-ribose + H2O <=> AMP + D-Ribose 5-phosphate (R01054, EC 3.6.1.13). Catalysed by ADP-ribose diphosphatase: 6493386.
  Histamine <=> L-Histidine. L-Histidine <=> Histamine + CO2 (R01167, EC 4.1.1.22). Catalysed by histidine decarboxylase: Hdc (6495630).
  P1,P4-Bis(5'-guanosyl) tetraphosphate <=> GTP. P1,P4-Bis(5'-guanosyl) tetraphosphate + H2O <=> GTP + GMP (R01232, EC 3.6.1.17). Catalysed by bis(5'-nucleosidyl)-tetraphosphatase: Apf.
  2-Oxosuccinamate <=> Oxaloacetate. 2-Oxosuccinamate + H2O <=> Oxaloacetate + Ammonia (R00348, EC 3.5.1.3). Catalysed by omega-amidase: 6499997, 6500977.
  Acyl-[acyl-carrier protein] <=> trans-2,3-Dehydroacyl-[acyl-carrier protein]. Acyl-[acyl-carrier protein] + NADP+ <=> trans-2,3-Dehydroacyl-[acyl-carrier protein] + NADPH + H+ (R01404, EC 1.3.1.-). Catalysed by fatty acid synthase, animal type: FASN3, FASN2, FASN1; mitochondrial enoyl-[acyl-carrier protein] reductase / trans-2-enoyl-CoA reductase: 6494022.
  D-Xylose <=> D-Xylonolactone. D-Xylose + NADP+ <=> D-Xylonolactone + NADPH + H+ (R01430, EC 1.1.1.179). Catalysed by dihydrodiol dehydrogenase / D-xylose 1-dehydrogenase (NADP): 6498091, 6498092.
  D-Xylose <=> Xylitol. Xylitol + NADP+ <=> D-Xylose + NADPH + H+ (R01431, EC 1.1.1.21). Catalysed by aldehyde reductase: 6493122, 6496626, 6506650, 6507162, Akr1B.
  Deoxycytidine <=> dCMP. dCMP + H2O <=> Deoxycytidine + Orthophosphate (R01664, EC 3.1.3.5). Catalysed by 5'-nucleotidase: 6496605, Nt5b; 5'-nucleotidase: veil, 6495970, 6495971, 6495972.
  Deoxycytidine <=> dCMP. ATP + Deoxycytidine <=> ADP + dCMP (R01666, EC 2.7.1.145). Catalysed by deoxynucleoside kinase: 6505870.
  Pyridoxal <=> Pyridoxamine. Pyridoxamine + H2O + Oxygen <=> Pyridoxal + Ammonia + Hydrogen peroxide (R01710, EC 1.4.3.5). Catalysed by pyridoxamine 5'-phosphate oxidase: 6499656.
  Pyridoxal <=> Pyridoxine. Pyridoxine + Oxygen <=> Pyridoxal + Hydrogen peroxide (R01711, EC 1.4.3.5). Catalysed by pyridoxamine 5'-phosphate oxidase: 6499656.
  (R)-S-Lactoylglutathione <=> (R)-Lactate. (R)-S-Lactoylglutathione + H2O <=> Glutathione + (R)-Lactate (R01736, EC 3.1.2.6). Catalysed by hydroxyacylglutathione hydrolase: tzn (6493231).
  D-Sorbitol <=> alpha-D-Glucose. D-Sorbitol + NADP+ <=> alpha-D-Glucose + NADPH + H+ (R01787, EC 1.1.1.21). Catalysed by aldehyde reductase: 6493122, 6496626, 6506650, 6507162, Akr1B.
  D-Glucosamine <=> D-Glucosamine 6-phosphate. ATP + D-Glucosamine <=> ADP + D-Glucosamine 6-phosphate (R01961, EC 2.7.1.1). Catalysed by hexokinase: 6495471, Hex-t2, Hex-t1, Hex-A.
  Imidazole-4-acetaldehyde <=> Imidazole-4-acetate. Imidazole-4-acetaldehyde + NAD+ + H2O <=> Imidazole-4-acetate + NADH + H+ (R04065, EC 1.2.1.3). Catalysed by aldehyde dehydrogenase (NAD+): Aldh, 6505615; aldehyde dehydrogenase family 7 member A1: Aldh7A1.
  5alpha-Pregnane-3,20-dione <=> Progesterone. 5alpha-Pregnane-3,20-dione + NADP+ <=> Progesterone + NADPH + H+ (R02208, EC 1.3.1.22). Catalysed by 3-oxo-5-alpha-steroid 4-dehydrogenase 3 / polyprenol reductase: 6497453.
  Arachidonate <=> Phosphatidylcholine. Phosphatidylcholine + H2O <=> 1-Acyl-sn-glycero-3-phosphocholine + Arachidonate (R01317, EC 3.1.1.4). Catalysed by secretory phospholipase A2: sPLA2, 6499402, 6503543, GXIVsPLA2; calcium-independent phospholipase A2: iPLA2-VIA.
  Prostaglandin D2 <=> Prostaglandin H2. Prostaglandin H2 <=> Prostaglandin D2 (R02266, EC 5.3.99.2). Catalysed by prostaglandin-H2 D-isomerase / glutathione transferase: GstS1.
  Nicotinamide-beta-riboside <=> Nicotinamide. Nicotinamide-beta-riboside + Orthophosphate <=> Nicotinamide + alpha-D-Ribose 1-phosphate (R02294, EC 2.4.2.1). Catalysed by purine-nucleoside phosphorylase: 6507491.
  Nicotinamide-beta-riboside <=> Nicotinamide D-ribonucleotide. Nicotinamide D-ribonucleotide + H2O <=> Nicotinamide-beta-riboside + Orthophosphate (R02323, EC 3.1.3.5). Catalysed by 5'-nucleotidase: 6496605, Nt5b; 5'-nucleotidase: veil, 6495970, 6495971, 6495972.
  Nicotinamide D-ribonucleotide <=> NAD+. ATP + Nicotinamide D-ribonucleotide <=> Diphosphate + NAD+ (R00137, EC 2.7.7.1, 2.7.7.18). Catalysed by nicotinamide mononucleotide adenylyltransferase: Nmnat.
  Bilirubin <=> Bilirubin beta-diglucuronide. 2 UDP-glucuronate + Bilirubin <=> 2 UDP + Bilirubin beta-diglucuronide (R02389, EC 2.4.1.17). Catalysed by glucuronosyltransferase: 26514669, 26515374, Ugt316A1, 6494972, 6494973, 6494974, 6494975, 6494976, 6494977, Ugt317A1, Ugt37B1, Ugt301D1, Ugt36A1, Ugt37C2, 6498175, 6498176, 6498177, 6498178, Ugt36F1, 6498228, 6498353, 6498552, 6498553, Ugt49B2, Ugt35C1, Ugt303A1, Ugt304A1, Ugt35A1, 6501039, Ugt302K1, Ugt35B1, Ugt307A1.
  Bilirubin <=> Biliverdin. Bilirubin + NAD+ <=> Biliverdin + NADH + H+ (R02391, EC 1.3.1.24). Catalysed by biliverdin reductase / flavin reductase: 6505836.
  Bilirubin <=> Biliverdin. Bilirubin + NADP+ <=> Biliverdin + NADPH + H+ (R02393, EC 1.3.1.24). Catalysed by biliverdin reductase / flavin reductase: 6505836.
  Cysteamine <=> Hypotaurine. Cysteamine + Oxygen <=> Hypotaurine (R02467, EC 1.13.11.19). Catalysed by cysteamine dioxygenase: 6493353.
  Deoxycytidine <=> Deoxyuridine. Deoxycytidine + H2O <=> Deoxyuridine + Ammonia (R02485, EC 3.5.4.5). Catalysed by cytidine deaminase: 6498086, 6498087.
  Deoxyuridine <=> dUMP. ATP + Deoxyuridine <=> ADP + dUMP (R02099, EC 2.7.1.145). Catalysed by deoxynucleoside kinase: 6505870.
  Deoxyuridine <=> dUMP. dUMP + H2O <=> Deoxyuridine + Orthophosphate (R02102, EC 3.1.3.5). Catalysed by 5'-nucleotidase: 6496605, Nt5b; 5'-nucleotidase: veil, 6495970, 6495971, 6495972.
  Deoxyuridine <=> Uracil. Deoxyuridine + Orthophosphate <=> Uracil + 2-Deoxy-D-ribose 1-phosphate (R02484, EC 2.4.2.3, 2.4.2.1). Catalysed by uridine phosphorylase: 6501331; purine-nucleoside phosphorylase: 6507491.
  Cinnamoyl-CoA <=> trans-Cinnamate. ATP + trans-Cinnamate + CoA <=> AMP + Diphosphate + Cinnamoyl-CoA (R02255, EC 6.2.1.12). Catalysed by 4-coumarate--CoA ligase: pdgy.
  (R)-Lactaldehyde <=> Methylglyoxal. (R)-Lactaldehyde + NAD+ <=> Methylglyoxal + NADH + H+ (R02527, EC 1.1.1.79). Catalysed by glyoxylate/hydroxypyruvate reductase: 6499141.
  (R)-S-Lactoylglutathione <=> Methylglyoxal. (R)-S-Lactoylglutathione <=> Glutathione + Methylglyoxal (R02530, EC 4.4.1.5). Catalysed by lactoylglutathione lyase: Glo1 (6495086).
  Prostaglandin E2 <=> Prostaglandin H2. Prostaglandin H2 <=> Prostaglandin E2 (R02265, EC 5.3.99.3). Catalysed by microsomal prostaglandin-E synthase 2: Su(P) (6493384).
  N-Trimethyl-2-aminoethylphosphonate <=> CMP-N-trimethyl-2-aminoethylphosphonate. CTP + N-Trimethyl-2-aminoethylphosphonate <=> Diphosphate + CMP-N-trimethyl-2-aminoethylphosphonate (R02590, EC 2.7.7.15). Catalysed by choline-phosphate cytidylyltransferase: Pcyt1, Pcyt2.
  beta-D-Fructose 6-phosphate <=> alpha-D-Glucose 6-phosphate. alpha-D-Glucose 6-phosphate <=> beta-D-Fructose 6-phosphate (R02740, EC 5.3.1.9). Catalysed by glucose-6-phosphate isomerase: Pgi.
  2-Deoxy-D-ribose 5-phosphate <=> D-Glyceraldehyde 3-phosphate. 2-Deoxy-D-ribose 5-phosphate <=> D-Glyceraldehyde 3-phosphate + Acetaldehyde (R01066, EC 4.1.2.4). Catalysed by deoxyribose-phosphate aldolase: Dera (6495712).
  P1,P4-Bis(5'-xanthosyl) tetraphosphate <=> XTP. P1,P4-Bis(5'-xanthosyl) tetraphosphate + H2O <=> XTP + Xanthosine 5'-phosphate (R02805, EC 3.6.1.17). Catalysed by bis(5'-nucleosidyl)-tetraphosphatase: Apf.
  XTP <=> Xanthosine 5'-phosphate. XTP + H2O <=> Xanthosine 5'-phosphate + Diphosphate (R02720, EC 3.6.1.66). Catalysed by XTP/dITP diphosphohydrolase: 6496992.
  Pantetheine <=> Pantetheine 4'-phosphate. ATP + Pantetheine <=> ADP + Pantetheine 4'-phosphate (R02971, EC 2.7.1.33). Catalysed by type II pantothenate kinase: fbl, 6497202.
  Leukotriene B4 <=> Leukotriene A4. Leukotriene A4 + H2O <=> Leukotriene B4 (R03057, EC 3.3.2.6). Catalysed by leukotriene-A4 hydrolase: 6503372.
  3-Mercaptolactate <=> Mercaptopyruvate. 3-Mercaptolactate + NAD+ <=> Mercaptopyruvate + NADH + H+ (R03104, EC 1.1.1.27). Catalysed by L-lactate dehydrogenase: 6493769.

This pathway is Metabolic pathways - Drosophila ananassae.
KEGG pathway dan01100
